# Cardiolipin Biosynthesis CL(20:3(11Z,14Z,17Z)/22:5(4Z,7Z,10Z,13Z,16Z)/22:6(4Z,7Z,10Z,13Z,16Z,19Z)/18:2(9Z,12Z)) (SMP0340340)

Organism: Mus musculus
Category: Metabolite Pathway / Metabolic

## Summary
Cardiolipin (CL) is an important component of the inner mitochondrial membrane where it constitutes about 20% of the total lipid composition. It is essential for the optimal function of numerous enzymes that are involved in mitochondrial energy metabolism (Wikipedia). Cardiolipin biosynthesis occurs mainly in the mitochondria, but there also exists an alternative synthesis route for CDP-diacylglycerol that takes place in the endoplasmic reticulum. This second route may supplement this pathway. All membrane-localized enzymes are coloured dark green in the image. First, dihydroxyacetone phosphate (or glycerone phosphate) from glycolysis is used by the cytosolic enzyme glycerol-3-phosphate dehydrogenase [NAD(+)] to synthesize sn-glycerol 3-phosphate. Second, the mitochondrial outer membrane enzyme glycerol-3-phosphate acyltransferase esterifies an acyl-group to the sn-1 position of sn-glycerol 3-phosphate to form 1-acyl-sn-glycerol 3-phosphate (lysophosphatidic acid or LPA). Third, the enzyme 1-acyl-sn-glycerol-3-phosphate acyltransferase converts LPA into phosphatidic acid (PA or 1,2-diacyl-sn-glycerol 3-phosphate) by esterifying an acyl-group to the sn-2 position of the glycerol backbone. PA is then transferred to the inner mitochondrial membrane to continue cardiolipin synthesis. Fourth, magnesium-dependent phosphatidate cytidylyltransferase catalyzes the conversion of PA into CDP-diacylglycerol. Fifth, CDP-diacylglycerol--glycerol-3-phosphate 3-phosphatidyltransferase synthesizes phosphatidylglycerophosphate (PGP). Sixth, phosphatidylglycerophosphatase and protein-tyrosine phosphatase dephosphorylates PGP to form phosphatidylglycerol (PG). Last, cardiolipin synthase catalyzes the synthesis of cardiolipin by transferring a phosphatidyl group from a second CDP-diacylglycerol to PG. It requires a divalent metal cation cofactor.

## Reactions among these elements
1. Dihydroxyacetone phosphate + NADH => Glycerol 3-phosphate + NAD; catalyst: Glycerol-3-phosphate dehydrogenase [NAD(+)], cytoplasmic (Gpd1)

## Proteins
Glycerol-3-phosphate dehydrogenase [NAD(+)], cytoplasmic (Gpd1, P13707); Glycerol-3-phosphate dehydrogenase [NAD(+)], cytoplasmic (Gpd1, Q5DTS5); 1-Acyl-sn-glycerol-3-phosphate acyltransferase epsilon (Agpat5, Q9D1E8); 1-acyl-sn-glycerol-3-phosphate acyltransferase epsilon (Agpat5, Q8CGN6); Phosphatidate cytidylyltransferase 2 (Cds2, Q99L43); Phosphatidate cytidylyltransferase 2 (Cds2, Q6NSU1); CDP-diacylglycerol--glycerol-3-phosphate 3-phosphatidyltransferase, mitochondrial (Pgs1, Q8BHF7); CDP-diacylglycerol--glycerol-3-phosphate 3-phosphatidyltransferase, mitochondrial (Pgs1, Q8R4R7); Phosphatidylglycerophosphatase and protein-tyrosine phosphatase 1 (Ptpmt1, Q66GT5); Phosphatidylglycerophosphatase and protein-tyrosine phosphatase 1 (Ptpmt1, Q9D622); Glycerol-3-phosphate acyltransferase; Cardiolipin synthase

## Genes in the diagram
Gpam, Crls1

## Metabolites
CDP-DG(22:6(4Z,7Z,10Z,13Z,16Z,19Z)/18:2(9Z,12Z)); Coenzyme A; Cytidine monophosphate; Cytidine triphosphate; Dihydroxyacetone phosphate; Eicosatrienoyl-CoA; Glycerol 3-phosphate; Hydrogen Ion; NAD; NADH; Osbondoyl-CoA; PG(16:0/16:0); Phosphate; Pyrophosphate; Water

## References
PMID 3027100, PMID 3755721, PMID 3015943, PMID 1721057, PMID 16682971, PMID 16141072